AGORA 1.03 Desulfovibrio desulfuricans subsp. desulfuricans DSM 642: genome-scale metabolic model of Desulfovibrio desulfuricans subsp. desulfuricans DSM 642
AGORA reconstructs the metabolism of human gut microbes semi-automatically (Magnusdottir et al. 2017, PMID 27893703).

The model has 1311 reactions, 1154 metabolites and 715 genes. Metabolites by compartment: cytosol 1015, extracellular space 139.

Subsystems (reactions, genes):
- Glycerophospholipid metabolism: 184, 22
- Transport, extracellular: 152, 84
- Exchange/demand reaction: 152, 103
- Fatty acid synthesis: 131, 19
- Nucleotide interconversion: 54, 27
- Cell wall biosynthesis: 35, 23
- Vitamin B12 metabolism: 33, 20
- Folate metabolism: 31, 14
- Lipopolysaccharide biosynthesis: 29, 6
- Arginine and proline metabolism: 24, 30
- Glycolysis/gluconeogenesis: 24, 30
- Valine, leucine, and isoleucine metabolism: 22, 14
- Reactions with no subsystem: 22, 52
- Methionine and cysteine metabolism: 21, 14
- Glycine, serine, alanine, and threonine metabolism: 19, 26
- NAD metabolism: 19, 10
- Peptide metabolism: 18, 3
- Ubiquinone and other terpenoid-quinone biosynthesis: 13, 5
- Histidine metabolism: 13, 12
- Pyrimidine catabolism: 13, 8
- Terpenoid backbone biosynthesis: 13, 6
- Glyoxylate and dicarboxylate metabolism: 13, 17
- Purine catabolism: 12, 7
- Citric acid cycle: 12, 19
- Purine synthesis: 12, 12
- Vitamin B2 metabolism: 12, 9
- Phenylalanine metabolism: 12, 12
- Pentose phosphate pathway: 12, 10
- CoA synthesis: 11, 11
- Pyruvate metabolism: 11, 18
- Aminosugar metabolism: 11, 12
- Thiamine metabolism: 11, 11
- Pyrimidine synthesis: 11, 16
- Alanine and aspartate metabolism: 10, 15
- Lysine metabolism: 9, 10
- Propanoate metabolism: 8, 15
- Tryptophan metabolism: 8, 8
- Fructose and mannose metabolism: 8, 8
- Urea cycle: 7, 8
- Heme synthesis: 6, 4
- Glutamate metabolism: 6, 11
- Tyrosine metabolism: 5, 11
- Vitamin B6 metabolism: 5, 6
- Glutathione metabolism: 5, 8
- Butanoate metabolism: 5, 8
- Pentose and glucuronate interconversions: 5, 5
- Biotin metabolism: 5, 6
- Unassigned: 5, 3
- Sulfur metabolism: 4, 7
- beta-Alanine metabolism: 3, 3
- Others: 3, 2
- Nucleotide salvage pathway: 3, 3
- Inositol phosphate metabolism: 3, 1
- Nitrogen metabolism: 3, 6
- Ascorbate and aldarate metabolism: 2, 2
- Benzoate degradation: 2, 2
- Aminobenzoate degradation: 2, 2
- Fatty acid oxidation: 2, 10
- Cholesterol metabolism: 2, 1
- Starch and sucrose metabolism: 2, 2
- Nucleotide sugar metabolism: 2, 2
- Galactose metabolism: 2, 5
- tRNA Charging: 2, 2
- Miscellaneous: 2, 1
- Selenoamino acid metabolism: 2, 3
- ROS detoxification: 2, 4
- Methane metabolism: 1, 4
- Tetrahydrobiopterin metabolism: 1, 2
- Squalene and cholesterol synthesis: 1, 2
- Biosynthesis of siderophore group nonribosomal peptides: 1, 1
- Oxidative phosphorylation: 1, 1
- Vitamin A metabolism: 1, 2
- Lipoate metabolism: 1, 1
- Carbon fixation in photosynthetic organisms: 1, 2
- Bile acid synthesis: 1, 2

Biomass reaction biomass414: 0.0030965 10-Formyltetrahydrofolate + 0.0030965 2-Demethylmenaquinone 8 + 0.0030965 5-Methyltetrahydrofolate + 0.0030965 acyl carrier protein + 0.025011 Peptidoglycan polymer (n subunits) + 0.0030965 Adenosylcobalamin + 0.42793 L-alanine + 0.0030965 S-Adenosyl-L-methionine + 0.2467 L-argininium(1+) + 0.20083 L-asparagine + 0.20083 L-aspartate(1-) + 40.1102 ATP + 0.0030965 calcium(2+) + 0.0030965 Chloride + 0.010648 cardiolipin (tetraoctadecanoyl, n-C18:0) + 0.010648 cardiolipin (14-methyl-hexadecanoyl, anteiso-C17) + 0.010648 cardiolipin (15-methyl-hexadecanoyl, iso-C17) + 0.0030965 Coenzyme A + 0.0030965 Co2+ + 0.025011 core oligosaccharide lipid A + 0.084104 CTP + 0.0030965 Cu2+ + 0.076146 L-cysteine + 0.01366 dATP + 0.018379 dCTP + 0.018379 dGTP + DNA replication + 0.01366 dTTP + 0.0030965 Flavin adenine dinucleotide oxidized + 0.0030965 Fe2+ + 0.0030965 Fe3+ + 0.21909 L-glutamine + 0.21909 L-glutamate(1-) + 0.50987 Glycine + 0.0030965 Reduced glutathione + 0.13541 GTP + 35.5403 Water + 0.079264 L-histidine + 0.2418 L-isoleucine + 0.0030965 potassium + 0.37539 L-leucine + 0.28544 L-lysinium(1+) + 0.1278 L-methionine + 0.0030965 magnesium + 0.0030965 Mn2+ + 0.0030965 Menaquinone 8 + 0.0030965 Nicotinamide adenine dinucleotide + 0.0030965 Nicotinamide adenine dinucleotide phosphate + 0.010648 phosphatidylethanolamine (dioctadecanoyl, n-C18:0) + 0.010648 Phosphatidylethanolamine (14-methyl-hexadecanoyl, anteiso-C17) + 0.010648 Phosphatidylethanolamine (15-methyl-hexadecanoyl, iso-C17) + 0.010648 Phosphatidylglycerol (dioctadecanoyl, n-C18:0) + 0.010648 Phosphatidylglycerol (14-methyl-hexadecanoyl, anteiso-C17) + 0.010648 Phosphatidylglycerol (15-methyl-hexadecanoyl, iso-C17) + 0.15452 L-phenylalanine + 0.0030965 Protoheme + 0.18435 L-proline + Protein biosynthesis + 0.0030965 Putrescine + 0.0030965 Pyridoxal 5-phosphate + 0.0030965 Ubiquinone-8 + 0.0030965 Riboflavin + RNA transcription + 0.17946 L-serine + 0.0030965 Siroheme + 0.0030965 sulfate + 0.0030965 Spermidine + 0.0030965 5,6,7,8-Tetrahydrofolate + 0.0030965 Thiamine diphosphate + 0.21107 L-threonine + 0.047202 L-tryptophan + 0.12068 L-tyrosine + 0.025011 Undecaprenyl diphosphate + 0.090832 UTP + 0.35223 L-valine + 0.0030965 Zinc => 0.025011 Peptidoglycan polymer (n-1 subunits) + 40 ADP + 0.0030965 apoprotein + Produced biomass + 0.0030965 Cobinamide + 0.0030965 5,6-Dimethylbenzimidazole + 40 proton + 39.9969 hydrogenphosphate + 0.4846 Diphosphate